Peptide metabolism in Escherichia coli p0305293 12
Subsystem of AGORA2 Escherichia coli p0305293 12, a genome-scale metabolic model of Escherichia coli p0305293 12, version 2.01. It holds 18 reactions and 8 genes.

- L-alanyl-L-aspartate + Water <=> L-alanine + L-aspartate in the cytosol. Hydrolysis of L-alanyl-L-aspartate (EC 3.4.11.23), encoded by ECP030529312_RS02590 or ECP030529312_RS25195 or ECP030529312_RS14890 or ECP030529312_RS06815 or ECP030529312_RS03055 or ECP030529312_RS06280 or ECP030529312_RS15550 or (ECP030529312_RS06280 or ECP030529312_RS24885).
- L-alanyl-L-glutamine + Water <=> L-alanine + L-glutamine in the cytosol. Hydrolysis of L-alanyl-L-glutamine (EC 3.4.11.23), encoded by ECP030529312_RS02590 or ECP030529312_RS25195 or ECP030529312_RS14890 or ECP030529312_RS06815 or ECP030529312_RS03055 or ECP030529312_RS06280 or ECP030529312_RS15550 or (ECP030529312_RS06280 or ECP030529312_RS24885).
- L-alanyl-L-glutamate + Water <=> L-alanine + L-glutamate in the cytosol. Hydrolysis of L-alanyl-L-glutamate (EC 3.4.11.23), encoded by ECP030529312_RS02590 or ECP030529312_RS25195 or ECP030529312_RS14890 or ECP030529312_RS06815 or ECP030529312_RS03055 or ECP030529312_RS06280 or ECP030529312_RS15550 or (ECP030529312_RS06280 or ECP030529312_RS24885).
- L-alanylglycine + Water <=> L-alanine + Glycine in the cytosol. Hydrolysis of L-alanylglycine (EC 3.4.11.23), encoded by ECP030529312_RS02590 or ECP030529312_RS25195 or ECP030529312_RS14890 or ECP030529312_RS06815 or ECP030529312_RS03055 or ECP030529312_RS06280 or ECP030529312_RS15550 or (ECP030529312_RS24885 or ECP030529312_RS06280).
- L-alanyl-L-histidine + Water <=> L-alanine + L-histidine in the cytosol. Hydrolysis of L-alanyl-L-histidine (EC 3.4.11.23), encoded by ECP030529312_RS02590 or ECP030529312_RS25195 or ECP030529312_RS14890 or ECP030529312_RS06815 or ECP030529312_RS03055 or ECP030529312_RS06280 or ECP030529312_RS15550 or (ECP030529312_RS06280 or ECP030529312_RS24885).
- L-alanyl-L-leucine + Water <=> L-alanine + L-leucine in the cytosol. Hydrolysis of L-alanyl-L-leucine (EC 3.4.11.23), encoded by ECP030529312_RS02590 or ECP030529312_RS25195 or ECP030529312_RS14890 or ECP030529312_RS06815 or ECP030529312_RS03055 or ECP030529312_RS06280 or ECP030529312_RS15550 or (ECP030529312_RS06280 or ECP030529312_RS24885).
- L-alanyl-L-threonine + Water <=> L-alanine + L-threonine in the cytosol. Hydrolysis of L-alanyl-L-threonine (EC 3.4.11.23), encoded by ECP030529312_RS02590 or ECP030529312_RS25195 or ECP030529312_RS14890 or ECP030529312_RS06815 or ECP030529312_RS03055 or ECP030529312_RS06280 or ECP030529312_RS15550 or (ECP030529312_RS06280 or ECP030529312_RS24885).
- Water + L-methionyl-L-alanine <=> L-alanine + L-methionine in the cytosol. Hydrolysis of L-methionyl-L-alanine (EC 3.4.11.23), encoded by ECP030529312_RS02590 or ECP030529312_RS25195 or ECP030529312_RS14890 or ECP030529312_RS06815 or ECP030529312_RS03055 or ECP030529312_RS06280 or ECP030529312_RS15550 or (ECP030529312_RS06280 or ECP030529312_RS24885).
- Glycyl-L-methionine + Water <=> Glycine + L-methionine in the cytosol. Hydrolysis of Glycyl-L-methionine (EC 3.4.11.23), encoded by ECP030529312_RS02590 or ECP030529312_RS25195 or ECP030529312_RS14890 or ECP030529312_RS06815 or ECP030529312_RS03055 or ECP030529312_RS06280 or ECP030529312_RS15550 or (ECP030529312_RS06280 or ECP030529312_RS24885).
- Glycyl-L-asparagine + Water <=> L-asparagine + Glycine in the cytosol. Hydrolysis of Glycyl-L-asparagine (EC 3.4.11.23), encoded by ECP030529312_RS02590 or ECP030529312_RS25195 or ECP030529312_RS14890 or ECP030529312_RS06815 or ECP030529312_RS03055 or ECP030529312_RS06280 or ECP030529312_RS15550 or (ECP030529312_RS06280 or ECP030529312_RS24885).
- Glycyl-L-aspartate + Water <=> L-aspartate + Glycine in the cytosol. Hydrolysis of Glycyl-L-aspartate (EC 3.4.11.23), encoded by ECP030529312_RS02590 or ECP030529312_RS25195 or ECP030529312_RS14890 or ECP030529312_RS06815 or ECP030529312_RS03055 or ECP030529312_RS06280 or ECP030529312_RS15550 or (ECP030529312_RS24885 or ECP030529312_RS06280).
- Glycyl-L-glutamine + Water <=> L-glutamine + Glycine in the cytosol. Hydrolysis of Glycyl-L-glutamine (EC 3.4.11.23), encoded by ECP030529312_RS02590 or ECP030529312_RS25195 or ECP030529312_RS14890 or ECP030529312_RS06815 or ECP030529312_RS03055 or ECP030529312_RS06280 or ECP030529312_RS15550 or (ECP030529312_RS24885 or ECP030529312_RS06280).
- Glycyl-L-glutamate + Water <=> L-glutamate + Glycine in the cytosol. Hydrolysis of Glycyl-L-glutamate (EC 3.4.11.23), encoded by ECP030529312_RS02590 or ECP030529312_RS25195 or ECP030529312_RS14890 or ECP030529312_RS06815 or ECP030529312_RS03055 or ECP030529312_RS06280 or ECP030529312_RS15550 or (ECP030529312_RS06280 or ECP030529312_RS24885).
- Glycylleucine + Water <=> Glycine + L-leucine in the cytosol. Hydrolysis of Glycylleucine (EC 3.4.11.2), encoded by ECP030529312_RS02590 or ECP030529312_RS25195 or ECP030529312_RS14890 or ECP030529312_RS06815 or ECP030529312_RS03055 or ECP030529312_RS06280 or ECP030529312_RS15550 or (ECP030529312_RS06280 or ECP030529312_RS24885).
- Glycylphenylalanine + Water <=> Glycine + L-phenylalanine in the cytosol. Hydrolysis of Glycylphenylalanine (EC 3.4.11.2), encoded by ECP030529312_RS02590 or ECP030529312_RS25195 or ECP030529312_RS14890 or ECP030529312_RS06815 or ECP030529312_RS03055 or ECP030529312_RS06280 or ECP030529312_RS15550 or (ECP030529312_RS24885 or ECP030529312_RS06280).
- Glycylproline + Water <=> Glycine + L-proline in the cytosol. Hydrolysis of Prolylglycine (EC 3.4.13.18), encoded by ECP030529312_RS02590 or ECP030529312_RS25195 or ECP030529312_RS14890 or ECP030529312_RS06815 or ECP030529312_RS03055 or ECP030529312_RS06280 or ECP030529312_RS15550 or (ECP030529312_RS06280 or ECP030529312_RS24885).
- Glycyl-L-tyrosine + Water <=> Glycine + L-tyrosine in the cytosol. Hydrolysis of Glycyl-L-tyrosine (EC 3.4.11.23), encoded by ECP030529312_RS02590 or ECP030529312_RS25195 or ECP030529312_RS14890 or ECP030529312_RS06815 or ECP030529312_RS03055 or ECP030529312_RS06280 or ECP030529312_RS15550 or (ECP030529312_RS06280 or ECP030529312_RS24885).
- Gly-Cys + Water => L-cysteine + Glycine in the cytosol. Gly-Cys aminopeptidase, encoded by ECP030529312_RS02590 or ECP030529312_RS25195 or ECP030529312_RS14890 or ECP030529312_RS06815 or ECP030529312_RS03055 or ECP030529312_RS06280 or ECP030529312_RS15550 or (ECP030529312_RS24885 or ECP030529312_RS06280).